SRR9220004.asm1 (Gibbons-Lab/2021_microbiome_course_data): Glutamate metabolism
Organism: an organism or community that the file does not name
7 reactions and 13 genes.
The model file names no subsystems; reactions are grouped by the subsystem or pathway that their identifiers have in BiGG, VMH, KEGG or MetaCyc, so a group may be only a fragment of its pathway.

- N-Acetyl-D-glucosamine 1-phosphate + H+ + UTP ⇌ Diphosphate + UDP-N-acetyl-D-galactosamine in the cytosol. UDP N acetylglucosamine diphosphorylase (EC 2.7.7.23), encoded by k141_16_191. MetaNetX MNXR105047.
- ATP + L-Glutamate + Ammonium → ADP + L-Glutamine + H+ + Phosphate in the cytosol. Glutamine synthetase (EC 6.3.1.2), encoded by k141_42_13 or k141_42_186. Rhea 16169, 16170; KEGG R00253; MetaNetX MNXR100024.
- L-Glutamine + H2O → L-Glutamate + Ammonium in the cytosol. Glutaminase (EC 1.4.1.13, 1.4.7.1, 3.5.1.2, 3.5.1.38, 4.3.3.6, 6.3.4.2, 6.3.5.2, 6.3.5.4, 6.3.5.5), encoded by k141_16_154 or k141_16_81 or k141_38_100 or k141_38_99 or (k141_29_100 and k141_29_101). Rhea 15889, 15890; KEGG R00256; MetaNetX MNXR100030.
- L-Glutamate + H2O + NAD+ ⇌ 2-Oxoglutarate + H+ + NADH + Ammonium in the cytosol. Glutamate dehydrogenase  NAD (EC 1.4.1.2, 1.4.1.3, 1.4.1.4), encoded by k141_18_41. Rhea 15133, 15134; KEGG R00243; MetaNetX MNXR100085.
- L-Glutamate + H2O + NADP+ ⇌ 2-Oxoglutarate + H+ + NADPH + Ammonium in the cytosol. Glutamate dehydrogenase (NADP) (EC 1.4.1.13, 1.4.1.3, 1.4.1.4), encoded by k141_18_41 or (k141_16_153 and k141_18_80). Rhea 11612, 11613; KEGG R00248; MetaNetX MNXR100086.
- 2-Oxoglutarate + L-Glutamine + H+ + NADH → 2 L-Glutamate + NAD+ in the cytosol. Glutamate synthase  NADH2 (EC 1.4.1.14), encoded by k141_14_32 or k141_16_153 or k141_16_154 or (k141_16_153 and k141_16_154). Rhea 13753, 13754; KEGG R00093; MetaNetX MNXR100289.
- 2-Oxoglutarate + L-Glutamine + H+ + NADPH → 2 L-Glutamate + NADP+ in the cytosol. Glutamate synthase (NADPH) (EC 1.4.1.13), encoded by k141_14_32 or k141_16_153 or k141_16_154 or (k141_16_153 and k141_16_154) or (k141_16_153 and k141_18_80). Rhea 15501, 15502; KEGG R00114; MetaNetX MNXR100291.

Genes: k141_42_13, k141_42_186, k141_18_41, k141_16_153, k141_18_80, k141_16_154, k141_16_81, k141_38_100, k141_38_99, k141_29_100, k141_29_101, k141_14_32, k141_16_191